Path2Models BMID000000140550: D-Glutamine and D-glutamate metabolism
Organism: Sphingomonas wittichii (strain RW1 / DSM 6014 / JCM 10273)
7 reactions and 33 genes.
The model assigns no subsystems; reactions are grouped by the KEGG pathway of their KEGG reaction, so a group may be only a fragment of its pathway. Arrows are two-way because the pipeline did not curate directions.

reaction | equation | compartment | EC | gene rule | PMID
MNXR32746_i: L-Glutamine amidohydrolase | H2O + L-glutamine zwitterion <=> NH4(+) + L-glutamate | intracellular | 1.4.1.13, 1.4.7.1, 3.5.1.2, 3.5.1.38, 4.3.3.6, 6.3.5.4, 6.3.5.5 | Swit_2796 or Swit_1667 or Swit_4831 or MetaCyc_GHZK_2185_MONOMER or MetaCyc_GHZK_2923_MONOMER or MetaCyc_GHZK_4598_MONOMER or MetaCyc_GHZK_442_MONOMER or MetaCyc_GHZK_445_MONOMER or MetaCyc_GHZK_669_MONOMER or MetaCyc_GHZK_671_MONOMER or MetaCyc_GHZK_2830_MONOMER or MetaCyc_GHZK_4088_MONOMER or MetaCyc_GHZK_4839_MONOMER | -
MNXR32818_i: L-glutamate:NAD+ oxidoreductase (deaminating) | H2O + NAD(+) + L-glutamate <=> H(+) + NADH(2-) + NH4(+) + 2-oxoglutarate | intracellular | 1.4.1.2, 1.4.1.3, 1.4.1.4 | Swit_4604 or Swit_0418 or Swit_1330 or Swit_5321 or Swit_0264 or Swit_0265 or Swit_0657 or Swit_0659 or Swit_3551 or Swit_4172 or MetaCyc_GHZK_4655_MONOMER | -
MNXR33333_i: L-Glutamate:NADP+ oxidoreductase (deaminating) | H2O + NADP(+) + L-glutamate <=> H(+) + NH4(+) + 2-oxoglutarate + NADPH | intracellular | 1.4.1.13, 1.4.1.2, 1.4.1.3, 1.4.1.4 | Swit_0418 or Swit_1330 or Swit_5321 or Swit_0264 or Swit_0265 or Swit_0657 or Swit_0659 or Swit_3551 or Swit_4172 or Swit_4604 or MetaCyc_GHZK_424_MONOMER or MetaCyc_GHZK_669_MONOMER or MetaCyc_GHZK_671_MONOMER or MetaCyc_GHZK_1348_MONOMER or MetaCyc_GHZK_4839_MONOMER or MetaCyc_GHZK_5150_MONOMER | -
MNXR6613_i: D-Glutamine amidohydrolase | NH4(+) + D-glutamate <=> D-glutamine + H2O | intracellular | 3.5.1.2, 3.5.1.35, 3.5.1.38 | Swit_2796 | -
MNXR31606_i: glutamate racemase | L-glutamate <=> D-glutamate | intracellular | 5.1.1.3 | Swit_3824 or MetaCyc_GHZK_3870_MONOMER | -
MNXR5205_i: UDP-N-acetylmuramoyl-L-alanine:D-glutamate ligase(ADP-forming) | H(+) + ADP + phosphate + UDP-N-acetylmuramoyl-L-alanyl-D-glutamate(4-) <=> UDP-N-acetylmuramoyl-L-alaninate(3-) + ATP + D-glutamate | intracellular | 6.3.2.9 | Swit_3949 or MetaCyc_GHZK_3996_MONOMER | -
MNXR55986_i: UDP-N-acetylmuramate:L-alanine ligase (ADP-forming) | H(+) + UDP-N-acetylmuramoyl-L-alaninate(3-) + ADP + phosphate <=> ATP + L-alanine zwitterion + UDP-N-acetyl-alpha-D-muramate | intracellular | 6.3.2.8 | Swit_3946 or MetaCyc_GHZK_3993_MONOMER | -